One subsystem of Generated from BioCyc Pathway/Genome Database (bernardnguyen/RetSynth), a genome-scale metabolic model of an organism or community that the file does not name: 3 reactions and 2 genes.

1. R364-RXN-CPD-704/NADH/PROTON//CPD-705/NAD/WATER.39., EC 1.7.1.-
   4-nitrobenzoate + 2 NADH + 2 H+ => 4-hydroxylaminobenzoate + 2 NAD+ + H2O  (CCO-CYTOSOL)
   Genes: G-1462

2. R365-RXN, EC 4.3.3.-
   H+ + 4-hydroxylaminobenzoate + H2O => protocatechuate + ammonium  (CCO-CYTOSOL)
   Genes: G-1463

3. R364-RXN-CPD-704/NADPH/PROTON//CPD-705/NADP/WATER.41., EC 1.7.1.-
   4-nitrobenzoate + 2 NADPH + 2 H+ => 4-hydroxylaminobenzoate + 2 NADP+ + H2O  (CCO-CYTOSOL)
   Genes: G-1462

Genes: G-1463, G-1462

Subsystem: 4-nitrobenzoate degradation